One subsystem of EMBL GEMs Clostridium ihumii AP5, a genome-scale metabolic model of Clostridium ihumii AP5: 38 reactions and 17 genes.
The model file names no subsystems; reactions are grouped by the subsystem or pathway that their identifiers have in BiGG, VMH, KEGG or MetaCyc, so a group may be only a fragment of its pathway.

1. Acetyl-CoA C-acetyltransferase, EC 2.3.1.9
   2 Acetyl-CoA <-> Acetoacetyl-CoA + CoA  (cytosol)
   Genes: WP_040330112.1

2. 3-hydroxyacyl-CoA dehydrogenase (acetoacetyl-CoA), EC 1.1.1.35
   Acetoacetyl-CoA + H+ + NADH <-> (S)-3-Hydroxybutanoyl-CoA + NAD+  (cytosol)
   Genes: WP_034439778.1

3. 3-hydroxyacyl-CoA dehydratase (3-hydroxybutanoyl-CoA), EC 4.2.1.55
   (S)-3-Hydroxybutanoyl-CoA <-> Crotonoyl-CoA + H2O  (cytosol)
   Genes: WP_034439787.1

4. 3-hydroxyacyl-CoA dehydrogenase (acetoacetyl-CoA), EC 1.1.1.35
   (S)-3-Hydroxybutanoyl-CoA + NAD+ -> Acetoacetyl-CoA + H+ + NADH  (cytosol)
   Genes: WP_040328269.1 or WP_040329527.1

5. Acetyl-CoA C-acyltransferase (butanoyl-CoA) (r), EC 2.3.1.9
   Acetyl-CoA + Butanoyl-CoA <-> 3-Oxohexanoyl-CoA + CoA  (cytosol)
   Genes: WP_040330112.1

6. 3-hydroxyacyl-CoA dehydrogenase (3-oxohexanoyl-CoA), EC 1.1.1.35
   3-Oxohexanoyl-CoA + H+ + NADH <-> (S)-3-Hydroxyhexanoyl-CoA + NAD+  (cytosol)
   Genes: WP_034439778.1

7. 3-hydroxyacyl-CoA dehydratase (3-hydroxyhexanoyl-CoA), EC 4.2.1.74
   (S)-3-Hydroxyhexanoyl-CoA <-> H2O + Trans-Hex-2-enoyl-CoA  (cytosol)
   Genes: WP_034439787.1

8. 3-hydroxyacyl-CoA dehydrogenase (3-oxohexanoyl-CoA), EC 1.1.1.35
   (S)-3-Hydroxyhexanoyl-CoA + NAD+ -> 3-Oxohexanoyl-CoA + H+ + NADH  (cytosol)
   Genes: WP_040328269.1 or WP_040329527.1

9. Acetyl-CoA C-acyltransferase (hexanoyl-CoA) (r), EC 2.3.1.9
   Acetyl-CoA + Hexanoyl-CoA (n-C6:0CoA) <-> 3-Oxooctanoyl-CoA + CoA  (cytosol)

10. 3-hydroxyacyl-CoA dehydrogenase (3-oxooctanoyl-CoA), EC 1.1.1.35
   3-Oxooctanoyl-CoA + H+ + NADH <-> (S)-3-Hydroxyoctanoyl-CoA + NAD+  (cytosol)
   Genes: WP_034439778.1

11. 3-hydroxyacyl-CoA dehydratase (3-hydroxyoctanoyl-CoA), EC 4.2.1.74
   (S)-3-Hydroxyoctanoyl-CoA <-> H2O + Trans-Oct-2-enoyl-CoA  (cytosol)
   Genes: WP_034439787.1

12. Acyl-CoA dehydrogenase (octanoyl-CoA), EC 1.3.99.3
   FAD + Octanoyl-CoA (n-C8:0CoA) <-> FADH2 + Trans-Oct-2-enoyl-CoA  (cytosol)

13. 3-hydroxyacyl-CoA dehydrogenase (3-oxooctanoyl-CoA), EC 1.1.1.35
   (S)-3-Hydroxyoctanoyl-CoA + NAD+ -> 3-Oxooctanoyl-CoA + H+ + NADH  (cytosol)
   Genes: WP_040328269.1 or WP_040329527.1

14. Acetyl-CoA carboxylase, EC 6.4.1.2
   Acetyl-CoA + ATP + Bicarbonate -> ADP + H+ + Malonyl-CoA + Phosphate  (cytosol)
   Genes: (WP_040330850.1 and WP_040330852.1) or (WP_034439659.1 and WP_034439683.1 and WP_034439685.1 and WP_034439689.1)

15. Malonyl-CoA-ACP transacylase, EC 2.3.1.86
   Acyl carrier protein + Malonyl-CoA <-> CoA + Malonyl-[acyl-carrier protein]  (cytosol)
   Genes: WP_034439695.1 and WP_040330698.1

16. Beta-ketoacyl-ACP synthase, EC 2.3.1.86
   Acetyl-ACP + H+ + Malonyl-[acyl-carrier protein] -> Acyl carrier protein + Acetoacetyl-ACP + CO2  (cytosol)
   Genes: WP_034439691.1 or WP_040328681.1 or WP_040328683.1

17. Acetyl-CoA ACP transacylase, EC 2.3.1.86
   Acyl carrier protein + Acetyl-CoA <-> Acetyl-ACP + CoA  (cytosol)
   Genes: WP_040328681.1 or WP_040328683.1 or (WP_034439701.1 and WP_040330698.1)

18. Beta-ketoacyl-ACP synthase (2), EC 2.3.1.180
   Acetyl-CoA + H+ + Malonyl-[acyl-carrier protein] -> Acetoacetyl-ACP + CO2 + CoA  (cytosol)
   Genes: WP_034439701.1 or WP_040328681.1 or WP_040328683.1

19. Malonyl-ACP decarboxylase, EC 4.1.1.87
   H+ + Malonyl-[acyl-carrier protein] -> Acetyl-ACP + CO2  (cytosol)
   Genes: WP_040328681.1 or WP_040328683.1

20. Acyl-CoA dehydrogenase (dodecanoyl-CoA), EC 1.3.99.3
   Dodecanoyl-CoA (n-C12:0CoA) + FAD -> Trans-Dodec-2-enoyl-CoA + FADH2  (cytosol)

21. 3-hydroxyacyl-CoA dehydratase (3-hydroxydodecanoyl-CoA), EC 4.2.1.74
   (S)-3-Hydroxydodecanoyl-CoA <-> Trans-Dodec-2-enoyl-CoA + H2O  (cytosol)
   Genes: WP_034439787.1

22. 3-cis-2-trans-enoyl-CoA isomerase, EC 5.3.3.8
   Tetradecenoyl-CoA (n-C14:1CoA) <-> Trans-Tetradec-2-enoyl-CoA  (cytosol)
   Genes: WP_034439787.1 or WP_040328269.1 or WP_040329527.1

23. 3-hydroxyacyl-CoA dehydratase (3-hydroxytetradecanoyl-CoA), EC 4.2.1.74
   (S)-3-Hydroxytetradecanoyl-CoA <-> H2O + Trans-Tetradec-2-enoyl-CoA  (cytosol)
   Genes: WP_034439787.1

24. 3-cis-2-trans-enoyl-CoA isomerase, EC 5.3.3.8
   Hexadecenoyl-CoA (n-C16:1CoA) <-> Trans-Hexadec-2-enoyl-CoA  (cytosol)
   Genes: WP_034439787.1 or WP_040328269.1 or WP_040329527.1

25. 3-hydroxyacyl-CoA dehydratase (3-hydroxyhexadecanoyl-CoA), EC 4.2.1.74
   (S)-3-Hydroxyhexadecanoyl-CoA <-> H2O + Trans-Hexadec-2-enoyl-CoA  (cytosol)
   Genes: WP_034439787.1

26. 3-cis-2-trans-enoyl-CoA isomerase, EC 5.3.3.8
   Octadecenoyl-CoA (n-C18:1CoA) <-> Trans-Octadec-2-enoyl-CoA  (cytosol)
   Genes: WP_034439787.1 or WP_040328269.1 or WP_040329527.1

27. 3-hydroxyacyl-CoA dehydratase (3-hydroxyoctadecanoyl-CoA), EC 4.2.1.134
   (S)-3-Hydroxyoctadecanoyl-CoA <-> H2O + Trans-Octadec-2-enoyl-CoA  (cytosol)
   Genes: WP_034439787.1

28. 3-hydroxyacyl-CoA dehydratase (3-hydroxydecanoyl-CoA), EC 4.2.1.74
   (S)-3-Hydroxydecanoyl-CoA <-> Trans-Dec-2-enoyl-CoA + H2O  (cytosol)
   Genes: WP_034439787.1

29. 3-hydroxyacyl-CoA dehydrogenase (3-oxodecanoyl-CoA), EC 1.1.1.35
   3-Oxodecanoyl-CoA + H+ + NADH <-> (S)-3-Hydroxydecanoyl-CoA + NAD+  (cytosol)
   Genes: WP_034439778.1

30. 3-hydroxyacyl-CoA dehydrogenase (3-oxodecanoyl-CoA), EC 1.1.1.35
   (S)-3-Hydroxydecanoyl-CoA + NAD+ -> 3-Oxodecanoyl-CoA + H+ + NADH  (cytosol)
   Genes: WP_040328269.1 or WP_040329527.1

31. 3-hydroxyacyl-CoA dehydrogenase (3-oxododecanoyl-CoA), EC 1.1.1.35
   3-Oxododecanoyl-CoA + H+ + NADH <-> (S)-3-Hydroxydodecanoyl-CoA + NAD+  (cytosol)
   Genes: WP_034439778.1

32. 3-hydroxyacyl-CoA dehydrogenase (3-oxododecanoyl-CoA), EC 1.1.1.35
   (S)-3-Hydroxydodecanoyl-CoA + NAD+ -> 3-Oxododecanoyl-CoA + H+ + NADH  (cytosol)
   Genes: WP_040328269.1 or WP_040329527.1

33. 3-hydroxyacyl-CoA dehydrogenase (3-oxotetradecanoyl-CoA), EC 1.1.1.35
   3-Oxotetradecanoyl-CoA + H+ + NADH <-> (S)-3-Hydroxytetradecanoyl-CoA + NAD+  (cytosol)
   Genes: WP_034439778.1

34. 3-hydroxyacyl-CoA dehydrogenase (3-oxotetradecanoyl-CoA), EC 1.1.1.35
   (S)-3-Hydroxytetradecanoyl-CoA + NAD+ -> 3-Oxotetradecanoyl-CoA + H+ + NADH  (cytosol)
   Genes: WP_040328269.1 or WP_040329527.1

35. 3-hydroxyacyl-CoA dehydrogenase (3-oxohexadecanoyl-CoA), EC 1.1.1.35
   3-Oxohexadecanoyl-CoA + H+ + NADH <-> (S)-3-Hydroxyhexadecanoyl-CoA + NAD+  (cytosol)
   Genes: WP_034439778.1

36. 3-hydroxyacyl-CoA dehydrogenase (3-oxohexadecanoyl-CoA), EC 1.1.1.35
   (S)-3-Hydroxyhexadecanoyl-CoA + NAD+ -> 3-Oxohexadecanoyl-CoA + H+ + NADH  (cytosol)
   Genes: WP_040328269.1 or WP_040329527.1

37. 3-hydroxyacyl-CoA dehydrogenase (3-oxooctadecanoyl-CoA), peroxisomal, EC 1.1.1.35
   3-Oxooctadecanoyl-CoA + H+ + NADH <-> (S)-3-Hydroxyoctadecanoyl-CoA + NAD+  (cytosol)
   Genes: WP_034439778.1

38. 3-hydroxyacyl-CoA dehydrogenase (3-oxooctadecanoyl-CoA), EC 1.1.1.35
   (S)-3-Hydroxyoctadecanoyl-CoA + NAD+ -> 3-Oxooctadecanoyl-CoA + H+ + NADH  (cytosol)
   Genes: WP_040328269.1 or WP_040329527.1

Subsystem: Membrane Lipid Metabolism